AGORA2 Bacillus velezensis UCMB5036: Terpenoid backbone biosynthesis
Organism: Bacillus velezensis UCMB5036
17 reactions and 10 genes.

- Glyceraldehyde 3-phosphate + H+ + Pyruvate => CO2 + 1-deoxy-D-xylulose 5-phosphate in the cytosol. 1-deoxy-D-xylulose 5-phosphate synthase (EC 4.1.3.37), encoded by Bacillus_velezensis_UCMB5036__.RAST.CDS.2304. MetaNetX MNXR55306.
- 1-deoxy-D-xylulose 5-phosphate + H+ + NADPH <=> 2-C-methyl-D-erythritol 4-phosphate + NADP+ in the cytosol. 1-deoxy-D-xylulose reductoisomerase, reversible (EC 1.1.1.267), encoded by Bacillus_velezensis_UCMB5036__.RAST.CDS.1648. MetaNetX MNXR1818.
- 2-C-methyl-D-erythritol 4-phosphate + CTP + H+ => 4-(cytidine 5-diphospho)-2-C-methyl-D-erythritol + Diphosphate in the cytosol. 2-C-methyl-D-erythritol 4-phosphate cytidylyltransferase (EC 2.7.7.60), encoded by Bacillus_velezensis_UCMB5036__.RAST.CDS.94. MetaNetX MNXR69431.
- 4-(cytidine 5-diphospho)-2-C-methyl-D-erythritol + ATP => 2-phospho-4-(cytidine 5-diphospho)-2-C-methyl-D-erythritol + ADP + H+ in the cytosol. 4-(cytidine 5-diphospho)-2-C-methyl-D-erythritol kinase (EC 2.7.1.148), encoded by Bacillus_velezensis_UCMB5036__.RAST.CDS.49. MetaNetX MNXR1102.
- 2-phospho-4-(cytidine 5-diphospho)-2-C-methyl-D-erythritol => 2-C-methyl-D-erythritol 2,4-cyclodiphosphate + CMP in the cytosol. 2-C-methyl-D-erythritol 2,4-cyclodiphosphate synthase (EC 4.6.1.12), encoded by Bacillus_velezensis_UCMB5036__.RAST.CDS.95. MetaNetX MNXR3474.
- 2-C-methyl-D-erythritol 2,4-cyclodiphosphate + NADH => 1-hydroxy-2-methyl-2-(E)-butenyl 4-diphosphate + H2O + NAD+ in the cytosol. 2C-methyl-D-erythritol 2,4 cyclodiphosphate dehydratase (EC 1.17.7.1), encoded by Bacillus_velezensis_UCMB5036__.RAST.CDS.2381. MetaNetX MNXR55700.
- 1-hydroxy-2-methyl-2-(E)-butenyl 4-diphosphate + H+ + NADH => Dimethylallyl diphosphate + H2O + NAD+ in the cytosol. 1-hydroxy-2-methyl-2-(E)-butenyl 4-diphosphate reductase (dmpp) (EC 1.17.1.2), encoded by Bacillus_velezensis_UCMB5036__.RAST.CDS.2390. MetaNetX MNXR68731.
- 1-hydroxy-2-methyl-2-(E)-butenyl 4-diphosphate + H+ + NADPH <=> Dimethylallyl diphosphate + H2O + NADP+ in the cytosol. 4-hydroxy-3-methylbut-2-enyl diphosphate reductase (NADP), reversible (EC 1.17.1.2), encoded by Bacillus_velezensis_UCMB5036__.RAST.CDS.2390. MetaNetX MNXR71767.
- 1-hydroxy-2-methyl-2-(E)-butenyl 4-diphosphate + H+ + NADH => H2O + Isopentenyl diphosphate + NAD+ in the cytosol. 1-hydroxy-2-methyl-2-(E)-butenyl 4-diphosphate reductase (ipdp) (EC 1.17.1.2), encoded by Bacillus_velezensis_UCMB5036__.RAST.CDS.2390. MetaNetX MNXR55660.
- 2-trans,6-trans,10-trans-geranylgeranyl diphosphate(3-) + Isopentenyl diphosphate => all-trans-Pentaprenyl diphosphate + Diphosphate in the cytosol. geranylgeranyltranstransferase (EC 2.5.1.81), encoded by Bacillus_velezensis_UCMB5036__.RAST.CDS.2126 or Bacillus_velezensis_UCMB5036__.RAST.CDS.2128. MetaNetX MNXR71442.
- Isopentenyl diphosphate + all-trans-Pentaprenyl diphosphate => all-trans-Hexaprenyl diphosphate + Diphosphate in the cytosol. trans-pentaprenyltranstransferase (EC 2.5.1.90), encoded by Bacillus_velezensis_UCMB5036__.RAST.CDS.2126 or Bacillus_velezensis_UCMB5036__.RAST.CDS.2128. MetaNetX MNXR74519.
- all-trans-Hexaprenyl diphosphate + Isopentenyl diphosphate => all-trans-Heptaprenyl diphosphate + Diphosphate in the cytosol. trans-hexaprenyltranstransferase (EC 2.5.1.30), encoded by Bacillus_velezensis_UCMB5036__.RAST.CDS.2128 and Bacillus_velezensis_UCMB5036__.RAST.CDS.2126. MetaNetX MNXR69238.
- all-trans-Heptaprenyl diphosphate + Isopentenyl diphosphate => all-trans-Octaprenyl diphosphate + Diphosphate in the cytosol. all-trans-Heptaprenyltransferase (EC 2.5.1.90), no gene assigned. MetaNetX MNXR74518.
- 1-hydroxy-2-methyl-2-(E)-butenyl 4-diphosphate + H+ + NADPH => H2O + Isopentenyl diphosphate + NADP+ in the cytosol. isopentenyl-diphosphateNAD(P)+ oxidoreductase (EC 1.17.1.2), encoded by Bacillus_velezensis_UCMB5036__.RAST.CDS.2390. MetaNetX MNXR57060.
- 2 2-trans,6-trans,10-trans-geranylgeranyl diphosphate(3-) <=> Prephytoene diphosphate + Diphosphate in the cytosol. geranylgeranyltransferase (EC 2.5.1.32), encoded by Bacillus_velezensis_UCMB5036__.RAST.CDS.1039. MetaNetX MNXR71200.
- Prephytoene diphosphate <=> Phytoene + Diphosphate in the cytosol. geranylgeranyltransferase (EC 2.5.1.32), encoded by Bacillus_velezensis_UCMB5036__.RAST.CDS.1039. MetaNetX MNXR8603.
- Prephytoene diphosphate <=> 15-cis-Phytoene + Diphosphate in the cytosol. geranylgeranyltransferase (EC 2.5.1.32), encoded by Bacillus_velezensis_UCMB5036__.RAST.CDS.1039. MetaNetX MNXR15602.

Genes: Bacillus_velezensis_UCMB5036__.RAST.CDS.49, Bacillus_velezensis_UCMB5036__.RAST.CDS.2390, Bacillus_velezensis_UCMB5036__.RAST.CDS.1648, Bacillus_velezensis_UCMB5036__.RAST.CDS.2304, Bacillus_velezensis_UCMB5036__.RAST.CDS.1039, Bacillus_velezensis_UCMB5036__.RAST.CDS.2126, Bacillus_velezensis_UCMB5036__.RAST.CDS.2128, Bacillus_velezensis_UCMB5036__.RAST.CDS.2381, Bacillus_velezensis_UCMB5036__.RAST.CDS.95, Bacillus_velezensis_UCMB5036__.RAST.CDS.94